A KEGG organism pathway
Organism: Streptomyces sp. ID38640 (Prokaryotes > Bacteria > Actinomycetota > Streptomyces)
Derived from the reference map by orthology, which does not show that the pathway is active here.
Only part of this genome's gene assignments is listed here.

Reaction sequence 1:
Step 1: Pyruvate + Thiamin diphosphate => 2-(alpha-Hydroxyethyl)thiamine diphosphate. Pyruvate + Thiamin diphosphate <=> 2-(alpha-Hydroxyethyl)thiamine diphosphate + CO2 (R00014, EC 1.2.4.1). Catalysed by pyruvate dehydrogenase E1 component: aceE (G7Z12_25940), aceE (G7Z12_27035).
Step 2: 2-(alpha-Hydroxyethyl)thiamine diphosphate + Enzyme N6-(lipoyl)lysine <=> [Dihydrolipoyllysine-residue acetyltransferase] S-acetyldihydrolipoyllysine + Thiamin diphosphate (R03270, EC 1.2.4.1). Catalysed by pyruvate dehydrogenase E1 component: aceE.
Step 3: [Dihydrolipoyllysine-residue acetyltransferase] S-acetyldihydrolipoyllysine <=> Acetyl-CoA + Enzyme N6-(dihydrolipoyl)lysine. Acetyl-CoA + Enzyme N6-(dihydrolipoyl)lysine <=> CoA + [Dihydrolipoyllysine-residue acetyltransferase] S-acetyldihydrolipoyllysine (R02569, EC 2.3.1.12). Catalysed by pyruvate dehydrogenase E2 component (dihydrolipoyllysine-residue acetyltransferase): sucB (G7Z12_27045).
- Alternative to steps 1-3: Pyruvate => Acetyl-CoA. Pyruvate + CoA + NAD+ <=> Acetyl-CoA + CO2 + NADH + H+ (R00209, EC 1.2.1.104). Catalysed by pyruvate dehydrogenase E1 component: aceE; dihydrolipoyl dehydrogenase: lpdA (G7Z12_27050); pyruvate dehydrogenase E2 component (dihydrolipoyllysine-residue acetyltransferase): sucB. Alternatively: 2 Reduced ferredoxin + Acetyl-CoA + CO2 + 2 H+ <=> 2 Oxidized ferredoxin + Pyruvate + CoA (R01196, EC 1.2.7.11). Catalysed by 2-oxoglutarate/2-oxoacid ferredoxin oxidoreductase subunit alpha: G7Z12_20595.
Step 4: Enzyme N6-(dihydrolipoyl)lysine <=> Enzyme N6-(lipoyl)lysine. Enzyme N6-(dihydrolipoyl)lysine + NAD+ <=> Enzyme N6-(lipoyl)lysine + NADH + H+ (R07618, EC 1.8.1.4). Catalysed by dihydrolipoyl dehydrogenase: lpdA.

Further reactions:
- Phosphoenolpyruvate => Oxaloacetate. Orthophosphate + Oxaloacetate <=> H2O + Phosphoenolpyruvate + CO2 (R00345, EC 4.1.1.31). Catalysed by phosphoenolpyruvate carboxylase: ppc (G7Z12_22365).
- Acetyl-CoA <=> Acetyl phosphate. Acetyl-CoA + Orthophosphate <=> CoA + Acetyl phosphate (R00230, EC 2.3.1.8). Catalysed by phosphate acetyltransferase: pta (G7Z12_11125).
- Phosphoenolpyruvate => Pyruvate. ATP + Pyruvate <=> ADP + Phosphoenolpyruvate (R00200, EC 2.7.1.40). Catalysed by pyruvate kinase: pyk (G7Z12_11135), pyk (G7Z12_27970).
- Acetyl phosphate => Acetate. Acetyl phosphate + H2O <=> Acetate + Orthophosphate (R00317, EC 3.6.1.7). Catalysed by acylphosphatase: G7Z12_04180.
- Acetyl-CoA => alpha-Isopropylmalate. alpha-Isopropylmalate + CoA <=> Acetyl-CoA + 3-Methyl-2-oxobutanoic acid + H2O (R01213, EC 2.3.3.13). Catalysed by 2-isopropylmalate synthase: G7Z12_10545.
- Phosphoenolpyruvate => Pyruvate. Nucleoside triphosphate + Pyruvate <=> NDP + Phosphoenolpyruvate (R02320, EC 2.7.1.40). Catalysed by pyruvate kinase: pyk.
- Oxaloacetate <=> Phosphoenolpyruvate. GTP + Oxaloacetate <=> GDP + Phosphoenolpyruvate + CO2 (R00431, EC 4.1.1.32). Catalysed by phosphoenolpyruvate carboxykinase (GTP): G7Z12_13100.
- Oxaloacetate <=> Phosphoenolpyruvate. ITP + Oxaloacetate <=> IDP + Phosphoenolpyruvate + CO2 (R00726, EC 4.1.1.32). Catalysed by phosphoenolpyruvate carboxykinase (GTP): G7Z12_13100.
- Acetaldehyde <=> Acetate. Acetaldehyde + NADP+ + H2O <=> Acetate + NADPH + H+ (R00711, EC 1.2.1.-). Catalysed by aldehyde dehydrogenase: G7Z12_03720.

This pathway is Pyruvate metabolism - Streptomyces sp. ID38640.
KEGG pathway stid00620
Class: Metabolism > Carbohydrate metabolism

Modules complete in this genome:
- Phosphate acetyltransferase-acetate kinase pathway, acetyl-CoA => acetate (M00579)
- Pyruvate oxidation, pyruvate => acetyl-CoA (M00307)
